One subsystem of 2702.462 (emmamglass/bacterialvaginosis_interactions), a genome-scale metabolic model of Gardnerella vaginalis: 4 reactions and 4 genes.
The model file names no subsystems; reactions are grouped by the subsystem or pathway that their identifiers have in BiGG, VMH, KEGG or MetaCyc, so a group may be only a fragment of its pathway.
Gene identifiers with a prefix, such as gvh:HMPREF9231_0845, appear to be sequence matches in KEGG and can belong to other species.

- 2-Hydroxybutyrate + NAD <-> NADH + H+ + 2-Oxobutyrate in the cytosol. 2-Hydroxybutyrate:NAD+ oxidoreductase (EC 1.1.1.27), encoded by gvh:HMPREF9231_0845.
- 2-Oxobutyrate + CoA <-> Propionyl-CoA + Formate in the cytosol. 2-Oxobutanoate formate lyase (EC 2.3.1.-, 2.3.1.54), encoded by gvg:HMPREF0421_20633.
- Phosphate + Propionyl-CoA <-> Propionyl phosphate + CoA in the cytosol. PTAALT-RXN (EC 2.3.1.-, 2.3.1.222, 2.3.1.8), encoded by gva:HMPREF0424_0624.
- Propionate + ATP <-> ADP + Propionyl phosphate in the cytosol. ATP:propanoate phosphotransferase (EC 2.7.2.1, 2.7.2.15), encoded by gva:HMPREF0424_0623.

Subsystem: Propanoate metabolism